One subsystem of 380_genome (pavan-kumar-s/community_modelling), a genome-scale metabolic model of an organism or community that the file does not name: 3 reactions and 1 gene.

- H2O + UDP-N-acetylglucosamine => UDP + N-Acetyl-D-mannosamine in the cytosol. UDP-N-acetyl-D-glucosamine 2-epimerase (EC 5.1.3.14), encoded by NODE_6_33917_32829.
- UDP-N-acetylglucosamine <=> UDP-N-acetyl-D-mannosamine in the cytosol. UDP-N-acetyl-D-glucosamine 2-epimerase (EC 5.1.3.14), encoded by NODE_6_33917_32829.
- H2O + UDP-N-acetyl-D-mannosamine => UDP + N-Acetyl-D-mannosamine in the cytosol. N-acetyl-D-mannosamine N-acetylmannosaminohydrolase (EC 5.1.3.14), encoded by NODE_6_33917_32829.

Subsystem: poly(3-O-beta-D-glucopyranosyl-N-acetylgalactosamine 1-phosphate) wall teichoic acid biosynthesis